A KEGG organism pathway
Organism: Bradyrhizobium pachyrhizi (Prokaryotes > Bacteria > Alphaproteobacteria > Bradyrhizobium) (part 2 of 10)
Genes are placed on KEGG's reference pathway by orthology. The organism may not use every step.

Reaction sequence 5
(12) Dihydrofolate <=> Tetrahydrofolate. Tetrahydrofolate + NAD+ <=> Dihydrofolate + NADH + H+ (R00936, EC 1.5.1.3). Catalysed by dihydrofolate reductase: QA639_30980. Alternatively: Tetrahydrofolate + NADP+ <=> Dihydrofolate + NADPH + H+ (R00939, EC 1.5.1.3). Catalysed by dihydrofolate reductase: QA639_30980.

Reaction sequence 6
(1) beta-D-Glucose 6-phosphate <=> D-Glucono-1,5-lactone 6-phosphate. beta-D-Glucose 6-phosphate + NADP+ <=> D-Glucono-1,5-lactone 6-phosphate + NADPH + H+ (R02736, EC 1.1.1.363, 1.1.1.49). Catalysed by glucose-6-phosphate 1-dehydrogenase: zwf (QA639_13255), zwf (QA639_32080). Alternatively: beta-D-Glucose 6-phosphate + NAD+ <=> D-Glucono-1,5-lactone 6-phosphate + NADH + H+ (R10907, EC 1.1.1.363). Catalysed by glucose-6-phosphate 1-dehydrogenase: zwf.
(2) D-Glucono-1,5-lactone 6-phosphate <=> 6-Phospho-D-gluconate. D-Glucono-1,5-lactone 6-phosphate + H2O <=> 6-Phospho-D-gluconate (R02035, EC 3.1.1.31). Catalysed by 6-phosphogluconolactonase: pgl (QA639_32085).
(3) 6-Phospho-D-gluconate <=> D-Ribulose 5-phosphate. 6-Phospho-D-gluconate + NADP+ <=> D-Ribulose 5-phosphate + CO2 + NADPH + H+ (R01528, EC 1.1.1.44). Catalysed by 6-phosphogluconate dehydrogenase: gnd (QA639_32075). Alternatively: 6-Phospho-D-gluconate + NAD+ <=> D-Ribulose 5-phosphate + CO2 + NADH + H+ (R10221, EC 1.1.1.343). Catalysed by 6-phosphogluconate dehydrogenase: gnd.
(4) D-Ribulose 5-phosphate <=> D-Xylulose 5-phosphate. Reaction R01529 (rpe), as in step 13 of reaction sequence 3.
(5) From the product of step 3: D-Ribulose 5-phosphate <=> D-Ribose 5-phosphate. Reaction R01056 (rpiA), as in step 12 of reaction sequence 3.
(6) D-Ribose 5-phosphate + D-Xylulose 5-phosphate <=> Sedoheptulose 7-phosphate + D-Glyceraldehyde 3-phosphate. Reaction R01641 (tkt, QA639_35385, QA639_35390), as in step 11 of reaction sequence 3.
(7) Sedoheptulose 7-phosphate + D-Glyceraldehyde 3-phosphate <=> D-Erythrose 4-phosphate + D-Fructose 6-phosphate. Reaction R08575 (QA639_32070), as in step 9 of reaction sequence 3.
(8) D-Erythrose 4-phosphate + D-Xylulose 5-phosphate <=> D-Fructose 6-phosphate + D-Glyceraldehyde 3-phosphate. Reaction R01067 (tkt, QA639_35385, QA639_35390), as in step 7 of reaction sequence 3.
(9) D-Fructose 6-phosphate <=> alpha-D-Glucose 6-phosphate. alpha-D-Glucose 6-phosphate <=> D-Fructose 6-phosphate (R13199, EC 5.3.1.9). Catalysed by transaldolase / glucose-6-phosphate isomerase: QA639_32070.
(10) alpha-D-Glucose 6-phosphate <=> beta-D-Glucose 6-phosphate (R02739, EC 5.3.1.9). Catalysed by transaldolase / glucose-6-phosphate isomerase: QA639_32070.

Reaction sequence 7
(1) Pyruvate <=> (S)-2-Acetolactate. (S)-2-Acetolactate + CO2 <=> 2 Pyruvate (R00226, EC 2.2.1.6). Catalysed by acetolactate synthase I/II/III large subunit: QA639_08560, QA639_08890, QA639_15315, QA639_18370, QA639_30945; acetolactate synthase I/III small subunit: ilvN (QA639_30935).
(2) (S)-2-Acetolactate <=> 3-Hydroxy-3-methyl-2-oxobutanoic acid (R05071, EC 1.1.1.86). Catalysed by ketol-acid reductoisomerase: ilvC (QA639_30915).
(3) 3-Hydroxy-3-methyl-2-oxobutanoic acid => (R)-2,3-Dihydroxy-3-methylbutanoate. (R)-2,3-Dihydroxy-3-methylbutanoate + NADP+ <=> 3-Hydroxy-3-methyl-2-oxobutanoic acid + NADPH + H+ (R04440, EC 1.1.1.86). Catalysed by ketol-acid reductoisomerase: ilvC.
  Alternative to steps 2-3: (S)-2-Acetolactate => (R)-2,3-Dihydroxy-3-methylbutanoate. (R)-2,3-Dihydroxy-3-methylbutanoate + NADP+ <=> (S)-2-Acetolactate + NADPH + H+ (R04439, EC 1.1.1.86). Catalysed by ketol-acid reductoisomerase: ilvC.
(4) (R)-2,3-Dihydroxy-3-methylbutanoate <=> 3-Methyl-2-oxobutanoic acid. (R)-2,3-Dihydroxy-3-methylbutanoate <=> 3-Methyl-2-oxobutanoic acid + H2O (R04441, EC 4.2.1.9). Catalysed by dihydroxy-acid dehydratase: ilvD (QA639_16655), ilvD (QA639_21990).
(5) 3-Methyl-2-oxobutanoic acid <=> L-Valine. L-Valine + 2-Oxoglutarate <=> 3-Methyl-2-oxobutanoic acid + L-Glutamate (R01214, EC 2.6.1.42). Catalysed by branched-chain amino acid aminotransferase: QA639_07650.
(6) New starting compound: 2-Oxobutanoate <=> (S)-2-Aceto-2-hydroxybutanoate. Pyruvate + 2-Oxobutanoate <=> (S)-2-Aceto-2-hydroxybutanoate + CO2 (R08648, EC 2.2.1.6). Catalysed by acetolactate synthase I/II/III large subunit: QA639_08560, QA639_08890, QA639_15315, QA639_18370, QA639_30945; acetolactate synthase I/III small subunit: ilvN.
(7) (S)-2-Aceto-2-hydroxybutanoate <=> (R)-3-Hydroxy-3-methyl-2-oxopentanoate (R05069, EC 1.1.1.86). Catalysed by ketol-acid reductoisomerase: ilvC.
(8) (R)-3-Hydroxy-3-methyl-2-oxopentanoate => (R)-2,3-Dihydroxy-3-methylpentanoate. (R)-2,3-Dihydroxy-3-methylpentanoate + NADP+ <=> (R)-3-Hydroxy-3-methyl-2-oxopentanoate + NADPH + H+ (R05068, EC 1.1.1.86). Catalysed by ketol-acid reductoisomerase: ilvC.
(9) (R)-2,3-Dihydroxy-3-methylpentanoate <=> (S)-3-Methyl-2-oxopentanoic acid. (R)-2,3-Dihydroxy-3-methylpentanoate <=> (S)-3-Methyl-2-oxopentanoic acid + H2O (R05070, EC 4.2.1.9). Catalysed by dihydroxy-acid dehydratase: ilvD.
(10) (S)-3-Methyl-2-oxopentanoic acid <=> L-Isoleucine. L-Isoleucine + 2-Oxoglutarate <=> (S)-3-Methyl-2-oxopentanoic acid + L-Glutamate (R02199, EC 2.6.1.42). Catalysed by branched-chain amino acid aminotransferase: QA639_07650.

Reaction sequence 8
(1) 5-Phospho-alpha-D-ribose 1-diphosphate + L-Glutamine <=> 5-Phosphoribosylamine. 5-Phosphoribosylamine + Diphosphate + L-Glutamate <=> L-Glutamine + 5-Phospho-alpha-D-ribose 1-diphosphate + H2O (R01072, EC 2.4.2.14). Catalysed by amidophosphoribosyltransferase: purF (QA639_19520).
(2) 5-Phosphoribosylamine <=> 5'-Phosphoribosylglycinamide. ATP + 5-Phosphoribosylamine + Glycine <=> ADP + Orthophosphate + 5'-Phosphoribosylglycinamide (R04144, EC 6.3.4.13). Catalysed by phosphoribosylamine---glycine ligase: purD (QA639_07445).
(3) 5'-Phosphoribosylglycinamide <=> 5'-Phosphoribosyl-N-formylglycinamide. 10-Formyltetrahydrofolate + 5'-Phosphoribosylglycinamide <=> Tetrahydrofolate + 5'-Phosphoribosyl-N-formylglycinamide (R04325, EC 2.1.2.2). Catalysed by phosphoribosylglycinamide formyltransferase 1: purN (QA639_19760).
(4) 5'-Phosphoribosyl-N-formylglycinamide <=> 2-(Formamido)-N1-(5'-phosphoribosyl)acetamidine. ATP + 5'-Phosphoribosyl-N-formylglycinamide + L-Glutamine + H2O <=> ADP + Orthophosphate + 2-(Formamido)-N1-(5'-phosphoribosyl)acetamidine + L-Glutamate (R04463, EC 6.3.5.3). Catalysed by phosphoribosylformylglycinamidine synthase subunit PurS: purS (QA639_27925); phosphoribosylformylglycinamidine synthase subunit PurQ / glutaminase: purQ (QA639_27920); phosphoribosylformylglycinamidine synthase subunit PurL: purL (QA639_27895).
(5) 2-(Formamido)-N1-(5'-phosphoribosyl)acetamidine <=> Aminoimidazole ribotide. ATP + 2-(Formamido)-N1-(5'-phosphoribosyl)acetamidine <=> ADP + Orthophosphate + Aminoimidazole ribotide (R04208, EC 6.3.3.1). Catalysed by phosphoribosylformylglycinamidine cyclo-ligase: purM (QA639_19755).
(6) Aminoimidazole ribotide <=> 5-Carboxyamino-1-(5-phospho-D-ribosyl)imidazole. ATP + Aminoimidazole ribotide + HCO3- <=> ADP + Orthophosphate + 5-Carboxyamino-1-(5-phospho-D-ribosyl)imidazole (R07404, EC 6.3.4.18). Catalysed by 5-(carboxyamino)imidazole ribonucleotide synthase: QA639_06220.
(7) 5-Carboxyamino-1-(5-phospho-D-ribosyl)imidazole <=> 1-(5-Phospho-D-ribosyl)-5-amino-4-imidazolecarboxylate (R07405, EC 5.4.99.18). Catalysed by 5-(carboxyamino)imidazole ribonucleotide mutase: purE (QA639_06225).
(8) 1-(5-Phospho-D-ribosyl)-5-amino-4-imidazolecarboxylate <=> 1-(5'-Phosphoribosyl)-5-amino-4-(N-succinocarboxamide)-imidazole. ATP + 1-(5-Phospho-D-ribosyl)-5-amino-4-imidazolecarboxylate + L-Aspartate <=> ADP + Orthophosphate + 1-(5'-Phosphoribosyl)-5-amino-4-(N-succinocarboxamide)-imidazole (R04591, EC 6.3.2.6). Catalysed by phosphoribosylaminoimidazole-succinocarboxamide synthase: QA639_00080, QA639_27930.
(9) 1-(5'-Phosphoribosyl)-5-amino-4-(N-succinocarboxamide)-imidazole <=> 1-(5'-Phosphoribosyl)-5-amino-4-imidazolecarboxamide. 1-(5'-Phosphoribosyl)-5-amino-4-(N-succinocarboxamide)-imidazole <=> Fumarate + 1-(5'-Phosphoribosyl)-5-amino-4-imidazolecarboxamide (R04559, EC 4.3.2.2). Catalysed by adenylosuccinate lyase: purB (QA639_27950).
(10) 1-(5'-Phosphoribosyl)-5-amino-4-imidazolecarboxamide <=> 1-(5'-Phosphoribosyl)-5-formamido-4-imidazolecarboxamide. 10-Formyltetrahydrofolate + 1-(5'-Phosphoribosyl)-5-amino-4-imidazolecarboxamide <=> Tetrahydrofolate + 1-(5'-Phosphoribosyl)-5-formamido-4-imidazolecarboxamide (R04560, EC 2.1.2.3). Catalysed by phosphoribosylaminoimidazolecarboxamide formyltransferase / IMP cyclohydrolase: purH (QA639_01355).
(11) 1-(5'-Phosphoribosyl)-5-formamido-4-imidazolecarboxamide <=> IMP. IMP + H2O <=> 1-(5'-Phosphoribosyl)-5-formamido-4-imidazolecarboxamide (R01127, EC 3.5.4.10). Catalysed by phosphoribosylaminoimidazolecarboxamide formyltransferase / IMP cyclohydrolase: purH.

Reaction sequence 9
(1) Uroporphyrinogen III <=> Precorrin 2. 2 S-Adenosyl-L-methionine + Uroporphyrinogen III <=> 2 S-Adenosyl-L-homocysteine + Precorrin 2 (R03194, EC 2.1.1.107). Catalysed by uroporphyrin-III C-methyltransferase / precorrin-2 dehydrogenase / sirohydrochlorin ferrochelatase: cysG (QA639_38290); uroporphyrin-III C-methyltransferase: cobA (QA639_16970).
(2) Precorrin 2 <=> Precorrin 3A. S-Adenosyl-L-methionine + Precorrin 2 <=> S-Adenosyl-L-homocysteine + Precorrin 3A + H+ (R03948, EC 2.1.1.130). Catalysed by precorrin-2/cobalt-factor-2 C20-methyltransferase: QA639_16935.
(3) Precorrin 3A <=> Precorrin 3B. Precorrin 3A + Oxygen + NADH + H+ <=> Precorrin 3B + NAD+ + H2O (R05217, EC 1.14.13.83). Catalysed by precorrin-3B synthase: cobG (QA639_16925).
(4) Precorrin 3B <=> Precorrin 4. S-Adenosyl-L-methionine + Precorrin 3B <=> S-Adenosyl-L-homocysteine + Precorrin 4 (R05180, EC 2.1.1.131). Catalysed by precorrin-3B C17-methyltransferase / cobalt-factor III methyltransferase: cobJ (QA639_16940).
(5) Precorrin 4 <=> Precorrin 5. S-Adenosyl-L-methionine + Precorrin 4 <=> S-Adenosyl-L-homocysteine + Precorrin 5 (R05181, EC 2.1.1.133). Catalysed by precorrin-4/cobalt-precorrin-4 C11-methyltransferase: cobM (QA639_16960).
(6) Precorrin 5 <=> Precorrin 6X. Precorrin 6X + Acetate + S-Adenosyl-L-homocysteine <=> Precorrin 5 + S-Adenosyl-L-methionine + H2O (R05219, EC 2.1.1.152). Catalysed by precorrin-6A synthase: cobF (QA639_16975).
(7) Precorrin 6X <=> Precorrin 6Y. Precorrin 6Y + NADP+ <=> Precorrin 6X + NADPH + H+ (R05150, EC 1.3.1.54). Catalysed by precorrin-6A/cobalt-precorrin-6A reductase: QA639_16945.
(8) Precorrin 6Y <=> Precorrin 8X. 2 S-Adenosyl-L-methionine + Precorrin 6Y <=> 2 S-Adenosyl-L-homocysteine + Precorrin 8X + CO2 (R05149, EC 2.1.1.132). Catalysed by precorrin-6B C5,15-methyltransferase / cobalt-precorrin-6B C5,C15-methyltransferase: cbiE (QA639_16950).
(9) Precorrin 8X <=> Hydrogenobyrinate (R05177, EC 5.4.99.61). Catalysed by precorrin-8X/cobalt-precorrin-8 methylmutase: QA639_16930.
(10) Hydrogenobyrinate <=> Hydrogenobyrinate a,c diamide. Hydrogenobyrinate + 2 L-Glutamine + 2 ATP + 2 H2O <=> Hydrogenobyrinate a,c diamide + 2 Orthophosphate + 2 L-Glutamate + 2 ADP (R05224, EC 6.3.5.9). Catalysed by cobyrinic acid a,c-diamide synthase: QA639_16965.
(11) Hydrogenobyrinate a,c diamide <=> Cob(II)yrinate a,c diamide. Hydrogenobyrinate a,c diamide + Cobalt ion + ATP + H2O <=> Cob(II)yrinate a,c diamide + Orthophosphate + ADP + H+ (R05227, EC 6.6.1.2). Catalysed by cobaltochelatase CobN: cobN (QA639_16920); cobaltochelatase CobS: cobS (QA639_40710); cobaltochelatase CobT: cobT (QA639_40700).

Reaction sequence 10
(1) 5-Phospho-alpha-D-ribose 1-diphosphate <=> 1-(5-Phospho-D-ribosyl)-ATP. 1-(5-Phospho-D-ribosyl)-ATP + Diphosphate <=> ATP + 5-Phospho-alpha-D-ribose 1-diphosphate (R01071, EC 2.4.2.17). Catalysed by ATP phosphoribosyltransferase: hisG (QA639_07350); ATP phosphoribosyltransferase regulatory subunit: QA639_07355.
(2) 1-(5-Phospho-D-ribosyl)-ATP <=> Phosphoribosyl-AMP. 1-(5-Phospho-D-ribosyl)-ATP + H2O <=> Phosphoribosyl-AMP + Diphosphate (R04035, EC 3.6.1.31). Catalysed by phosphoribosyl-ATP pyrophosphohydrolase: QA639_00930, hisE (QA639_38005).
(3) Phosphoribosyl-AMP <=> 5-(5-Phospho-D-ribosylaminoformimino)-1-(5-phosphoribosyl)-imidazole-4-carboxamide. Phosphoribosyl-AMP + H2O <=> 5-(5-Phospho-D-ribosylaminoformimino)-1-(5-phosphoribosyl)-imidazole-4-carboxamide (R04037, EC 3.5.4.19). Catalysed by phosphoribosyl-AMP cyclohydrolase: hisI (QA639_26855).
(4) 5-(5-Phospho-D-ribosylaminoformimino)-1-(5-phosphoribosyl)-imidazole-4-carboxamide <=> N-(5'-Phospho-D-1'-ribulosylformimino)-5-amino-1-(5''-phospho-D-ribosyl)-4-imidazolecarboxamide (R04640, EC 5.3.1.16). Catalysed by phosphoribosylformimino-5-aminoimidazole carboxamide ribotide isomerase: hisA (QA639_00940).
(5) N-(5'-Phospho-D-1'-ribulosylformimino)-5-amino-1-(5''-phospho-D-ribosyl)-4-imidazolecarboxamide <=> D-erythro-1-(Imidazol-4-yl)glycerol 3-phosphate. N-(5'-Phospho-D-1'-ribulosylformimino)-5-amino-1-(5''-phospho-D-ribosyl)-4-imidazolecarboxamide + L-Glutamine <=> D-erythro-1-(Imidazol-4-yl)glycerol 3-phosphate + 1-(5'-Phosphoribosyl)-5-amino-4-imidazolecarboxamide + L-Glutamate (R04558, EC 4.3.2.10). Catalysed by imidazole glycerol-phosphate synthase subunit HisF: hisF (QA639_00935); imidazole glycerol-phosphate synthase subunit HisH: hisH (QA639_00945).
(6) D-erythro-1-(Imidazol-4-yl)glycerol 3-phosphate <=> 3-(Imidazol-4-yl)-2-oxopropyl phosphate. D-erythro-1-(Imidazol-4-yl)glycerol 3-phosphate <=> 3-(Imidazol-4-yl)-2-oxopropyl phosphate + H2O (R03457, EC 4.2.1.19). Catalysed by imidazoleglycerol-phosphate dehydratase: hisB (QA639_00955).
(7) 3-(Imidazol-4-yl)-2-oxopropyl phosphate <=> L-Histidinol phosphate. L-Histidinol phosphate + 2-Oxoglutarate <=> 3-(Imidazol-4-yl)-2-oxopropyl phosphate + L-Glutamate (R03243, EC 2.6.1.9). Catalysed by histidinol-phosphate aminotransferase: hisC (QA639_05520), hisC (QA639_08770), hisC (QA639_34080).
(8) L-Histidinol phosphate <=> L-Histidinol. L-Histidinol phosphate + H2O <=> L-Histidinol + Orthophosphate (R03013, EC 3.1.3.15). Catalysed by histidinol-phosphatase: hisN (QA639_36445).
(9) L-Histidinol <=> L-Histidinal. L-Histidinol + NAD+ <=> L-Histidinal + NADH + H+ (R03012, EC 1.1.1.23). Catalysed by histidinol dehydrogenase: hisD (QA639_04575).
(10) L-Histidinal <=> L-Histidine. L-Histidinal + H2O + NAD+ <=> L-Histidine + NADH + H+ (R01163, EC 1.1.1.23). Catalysed by histidinol dehydrogenase: hisD.

Reaction sequence 11
(1) alpha-D-Glucose <=> alpha-D-Glucose 6-phosphate. Polyphosphate + alpha-D-Glucose <=> Polyphosphate + alpha-D-Glucose 6-phosphate (R02189, EC 2.7.1.63). Catalysed by polyphosphate glucokinase: QA639_20205.
(2) alpha-D-Glucose 6-phosphate <=> D-Fructose 6-phosphate. Reaction R13199 (QA639_32070), as in step 9 of reaction sequence 6.
(3) D-Fructose 6-phosphate <=> D-Fructose 1,6-bisphosphate. ATP + D-Fructose 6-phosphate <=> ADP + D-Fructose 1,6-bisphosphate (R00756, EC 2.7.1.11). Catalysed by ATP-dependent phosphofructokinase / diphosphate-dependent phosphofructokinase: QA639_13970.
(4) D-Fructose 1,6-bisphosphate <=> Glycerone phosphate + D-Glyceraldehyde 3-phosphate. Reaction R01068 (QA639_13975, QA639_36870, fba), as in step 5 of reaction sequence 3.
(5) Glycerone phosphate <=> D-Glyceraldehyde 3-phosphate. Reaction R01015 (tpiA), as in step 4 of reaction sequence 3.
(6) D-Glyceraldehyde 3-phosphate <=> 3-Phospho-D-glyceroyl phosphate. Reaction R01061 (gap), as in step 3 of reaction sequence 3.
(7) 3-Phospho-D-glyceroyl phosphate <=> 3-Phospho-D-glycerate. Reaction R01512 (QA639_36860), as in step 2 of reaction sequence 3.
(8) 3-Phospho-D-glycerate <=> 2-Phospho-D-glycerate. 2-Phospho-D-glycerate <=> 3-Phospho-D-glycerate (R01518, EC 5.4.2.11). Catalysed by 2,3-bisphosphoglycerate-dependent phosphoglycerate mutase: QA639_00785.
(9) 2-Phospho-D-glycerate <=> Phosphoenolpyruvate. 2-Phospho-D-glycerate <=> Phosphoenolpyruvate + H2O (R00658, EC 4.2.1.11). Catalysed by enolase 1/2/3: eno (QA639_23550).
(10) Phosphoenolpyruvate <=> Pyruvate. ATP + Pyruvate <=> ADP + Phosphoenolpyruvate (R00200, EC 2.7.1.40). Catalysed by pyruvate kinase: pyk (QA639_06115), pyk (QA639_17480).

Reaction sequence 12
(1) L-Aspartate <=> 4-Phospho-L-aspartate. ATP + L-Aspartate <=> ADP + 4-Phospho-L-aspartate (R00480, EC 2.7.2.4). Catalysed by aspartate kinase: QA639_27055, QA639_40945.
(2) 4-Phospho-L-aspartate <=> L-Aspartate 4-semialdehyde. L-Aspartate 4-semialdehyde + Orthophosphate + NADP+ <=> 4-Phospho-L-aspartate + NADPH + H+ (R02291, EC 1.2.1.11). Catalysed by aspartate-semialdehyde dehydrogenase: QA639_01860, QA639_22300.
(3) L-Aspartate 4-semialdehyde <=> (2S,4S)-4-Hydroxy-2,3,4,5-tetrahydrodipicolinate. L-Aspartate 4-semialdehyde + Pyruvate <=> (2S,4S)-4-Hydroxy-2,3,4,5-tetrahydrodipicolinate + H2O (R10147, EC 4.3.3.7). Catalysed by 4-hydroxy-tetrahydrodipicolinate synthase: QA639_07755, QA639_08575, QA639_20810, dapA (QA639_24845), QA639_25830, dapA (QA639_32220).
(4) (2S,4S)-4-Hydroxy-2,3,4,5-tetrahydrodipicolinate <=> 2,3,4,5-Tetrahydrodipicolinate. 2,3,4,5-Tetrahydrodipicolinate + NAD+ + H2O <=> (2S,4S)-4-Hydroxy-2,3,4,5-tetrahydrodipicolinate + NADH + H+ (R04198, EC 1.17.1.8). Catalysed by 4-hydroxy-tetrahydrodipicolinate reductase: dapB (QA639_00790). Alternatively: 2,3,4,5-Tetrahydrodipicolinate + NADP+ + H2O <=> (2S,4S)-4-Hydroxy-2,3,4,5-tetrahydrodipicolinate + NADPH + H+ (R04199, EC 1.17.1.8). Catalysed by 4-hydroxy-tetrahydrodipicolinate reductase: dapB.
(5) 2,3,4,5-Tetrahydrodipicolinate <=> N-Succinyl-2-L-amino-6-oxoheptanedioate. Succinyl-CoA + 2,3,4,5-Tetrahydrodipicolinate + H2O <=> CoA + N-Succinyl-2-L-amino-6-oxoheptanedioate (R04365, EC 2.3.1.117). Catalysed by 2,3,4,5-tetrahydropyridine-2,6-dicarboxylate N-succinyltransferase: dapD (QA639_03590), dapD (QA639_30650).
(6) N-Succinyl-2-L-amino-6-oxoheptanedioate <=> N-Succinyl-LL-2,6-diaminoheptanedioate. N-Succinyl-LL-2,6-diaminoheptanedioate + 2-Oxoglutarate <=> N-Succinyl-2-L-amino-6-oxoheptanedioate + L-Glutamate (R04475, EC 2.6.1.17). Catalysed by acetylornithine/N-succinyldiaminopimelate aminotransferase: QA639_04365, QA639_22615; N-succinyldiaminopimelate aminotransferase: QA639_18425.
(7) N-Succinyl-LL-2,6-diaminoheptanedioate <=> LL-2,6-Diaminoheptanedioate. N-Succinyl-LL-2,6-diaminoheptanedioate + H2O <=> Succinate + LL-2,6-Diaminoheptanedioate (R02734, EC 3.5.1.18). Catalysed by succinyl-diaminopimelate desuccinylase: dapE (QA639_03580), QA639_18010.
(8) LL-2,6-Diaminoheptanedioate <=> meso-2,6-Diaminoheptanedioate (R02735, EC 5.1.1.7). Catalysed by diaminopimelate epimerase: dapF (QA639_01985).
(9) meso-2,6-Diaminoheptanedioate <=> L-Lysine. meso-2,6-Diaminoheptanedioate <=> L-Lysine + CO2 (R00451, EC 4.1.1.20). Catalysed by diaminopimelate decarboxylase: lysA (QA639_05355).

Reaction sequence 13
(1) Cob(II)yrinate a,c diamide <=> Adenosyl cobyrinate a,c diamide. 2 ATP + 2 Cob(II)yrinate a,c diamide + [Reduced NADPH---hemoprotein reductase] <=> 2 Triphosphate + 2 Adenosyl cobyrinate a,c diamide + [Oxidized NADPH---hemoprotein reductase] (R12184, EC 2.5.1.17). Catalysed by cob(I)alamin adenosyltransferase: QA639_05295; cob(I)alamin adenosyltransferase: cobO (QA639_16905).
(2) Adenosyl cobyrinate a,c diamide <=> Adenosyl cobyrinate hexaamide. Adenosyl cobyrinate a,c diamide + 4 L-Glutamine + 4 ATP + 4 H2O <=> Adenosyl cobyrinate hexaamide + 4 L-Glutamate + 4 Orthophosphate + 4 ADP (R05225, EC 6.3.5.10). Catalysed by adenosylcobyric acid synthase: QA639_16900.
(3) Adenosyl cobyrinate hexaamide <=> Adenosyl cobinamide. ATP + Adenosyl cobyrinate hexaamide + (R)-1-Aminopropan-2-ol <=> ADP + Orthophosphate + Adenosyl cobinamide (R07302, EC 6.3.1.10). Catalysed by cobalamin biosynthesis protein CobC: cobD (QA639_16895); adenosylcobinamide-phosphate synthase: cbiB (QA639_16890).
(4) Adenosyl cobinamide <=> Adenosyl cobinamide phosphate. Adenosyl cobinamide + ATP <=> Adenosyl cobinamide phosphate + ADP (R05221, EC 2.7.1.156). Catalysed by adenosylcobinamide kinase / adenosylcobinamide-phosphate guanylyltransferase: cobU (QA639_16885). Alternatively: Adenosyl cobinamide + GTP <=> Adenosyl cobinamide phosphate + GDP (R06558, EC 2.7.1.156). Catalysed by adenosylcobinamide kinase / adenosylcobinamide-phosphate guanylyltransferase: cobU.
  Alternative to steps 3-4: Adenosyl cobyrinate hexaamide <=> Adenosyl cobinamide phosphate. Adenosyl cobyrinate hexaamide + D-1-Aminopropan-2-ol O-phosphate + ATP <=> Adenosyl cobinamide phosphate + ADP + Orthophosphate (R06529, EC 6.3.1.10). Catalysed by cobalamin biosynthesis protein CobC: cobD; adenosylcobinamide-phosphate synthase: cbiB.
(5) Adenosyl cobinamide phosphate <=> Adenosine-GDP-cobinamide. Adenosyl cobinamide phosphate + GTP <=> Adenosine-GDP-cobinamide + Diphosphate (R05222, EC 2.7.7.62). Catalysed by adenosylcobinamide kinase / adenosylcobinamide-phosphate guanylyltransferase: cobU.
(6) New starting compound: Dimethylbenzimidazole <=> N1-(5-Phospho-alpha-D-ribosyl)-5,6-dimethylbenzimidazole. Nicotinate D-ribonucleotide + Dimethylbenzimidazole <=> Nicotinate + N1-(5-Phospho-alpha-D-ribosyl)-5,6-dimethylbenzimidazole + H+ (R04148, EC 2.4.2.21). Catalysed by nicotinate-nucleotide--dimethylbenzimidazole phosphoribosyltransferase: cobT (QA639_36715).
(7) N1-(5-Phospho-alpha-D-ribosyl)-5,6-dimethylbenzimidazole <=> alpha-Ribazole. N1-(5-Phospho-alpha-D-ribosyl)-5,6-dimethylbenzimidazole + H2O <=> alpha-Ribazole + Orthophosphate (R04594, EC 3.1.3.73). Catalysed by alpha-ribazole phosphatase: QA639_26350, QA639_36705.
(8) Adenosine-GDP-cobinamide + alpha-Ribazole <=> Cobamide coenzyme. Cobamide coenzyme + GMP <=> Adenosine-GDP-cobinamide + alpha-Ribazole (R05223, EC 2.7.8.26). Catalysed by adenosylcobinamide-GDP ribazoletransferase: cobS (QA639_36710).

Reaction sequence 14
(1) L-Leucine <=> 4-Methyl-2-oxopentanoate. L-Leucine + 2-Oxoglutarate <=> 4-Methyl-2-oxopentanoate + L-Glutamate (R01090, EC 2.6.1.42). Catalysed by branched-chain amino acid aminotransferase: QA639_07650.
(2) 4-Methyl-2-oxopentanoate + Enzyme N6-(lipoyl)lysine => [Dihydrolipoyllysine-residue (2-methylpropanoyl)transferase] S-(3-methylbutanoyl)dihydrolipoyllysine. 4-Methyl-2-oxopentanoate + Thiamin diphosphate <=> 3-Methyl-1-hydroxybutyl-ThPP + CO2 (R07601, EC 1.2.4.4). Catalysed by 2-oxoisovalerate dehydrogenase E1 component subunit alpha: pdhA (QA639_27385); 2-oxoisovalerate dehydrogenase E1 component subunit beta: QA639_27380. Then: 3-Methyl-1-hydroxybutyl-ThPP + Enzyme N6-(lipoyl)lysine <=> [Dihydrolipoyllysine-residue (2-methylpropanoyl)transferase] S-(3-methylbutanoyl)dihydrolipoyllysine + Thiamin diphosphate (R07602, EC 1.2.4.4). Catalysed by 2-oxoisovalerate dehydrogenase E1 component subunit alpha: pdhA; 2-oxoisovalerate dehydrogenase E1 component subunit beta: QA639_27380.
(3) [Dihydrolipoyllysine-residue (2-methylpropanoyl)transferase] S-(3-methylbutanoyl)dihydrolipoyllysine <=> 3-Methylbutanoyl-CoA + Enzyme N6-(dihydrolipoyl)lysine. 3-Methylbutanoyl-CoA + Enzyme N6-(dihydrolipoyl)lysine <=> CoA + [Dihydrolipoyllysine-residue (2-methylpropanoyl)transferase] S-(3-methylbutanoyl)dihydrolipoyllysine (R04097, EC 2.3.1.168). Catalysed by 2-oxoisovalerate dehydrogenase E2 component (dihydrolipoyl transacylase): QA639_27375.
(4) Enzyme N6-(dihydrolipoyl)lysine <=> Enzyme N6-(lipoyl)lysine. Reaction R07618 (lpdA), as in step 6 of reaction sequence 4.
(5) From the product of step 3: 3-Methylbutanoyl-CoA <=> 3-Methylcrotonyl-CoA. 3-Methylbutanoyl-CoA + FAD <=> 3-Methylcrotonyl-CoA + FADH2 (R04095, EC 1.3.8.4, 1.3.8.7). Catalysed by acyl-CoA dehydrogenase: QA639_01155, QA639_02825, QA639_03090, QA639_07455, QA639_08590, QA639_08785, QA639_09950, QA639_11775, QA639_15170, QA639_15205, QA639_17590, QA639_17860, QA639_18355, QA639_18700, QA639_20085, QA639_26375, QA639_37565, QA639_40475; isovaleryl-CoA dehydrogenase: QA639_21960.
(6) 3-Methylcrotonyl-CoA <=> 3-Methylglutaconyl-CoA. ATP + 3-Methylcrotonyl-CoA + HCO3- <=> ADP + Orthophosphate + 3-Methylglutaconyl-CoA (R04138, EC 6.4.1.4). Catalysed by 3-methylcrotonyl-CoA carboxylase alpha subunit: QA639_21970; 3-methylcrotonyl-CoA carboxylase beta subunit: QA639_21965, QA639_33945.
(7) 3-Methylglutaconyl-CoA <=> (S)-3-Hydroxy-3-methylglutaryl-CoA. (S)-3-Hydroxy-3-methylglutaryl-CoA <=> 3-Methylglutaconyl-CoA + H2O (R02085, EC 4.2.1.18). Catalysed by methylglutaconyl-CoA hydratase: QA639_40205.
(8) (S)-3-Hydroxy-3-methylglutaryl-CoA <=> Acetoacetate. (S)-3-Hydroxy-3-methylglutaryl-CoA <=> Acetyl-CoA + Acetoacetate (R01360, EC 4.1.3.4). Catalysed by hydroxymethylglutaryl-CoA lyase: QA639_00720, QA639_09945, QA639_21975.

Reaction sequence 15
(1) GTP <=> Formamidopyrimidine nucleoside triphosphate. Reaction R00428 (folE), as in step 1 of reaction sequence 5.
(2) Formamidopyrimidine nucleoside triphosphate <=> 2,5-Diaminopyrimidine nucleoside triphosphate. Reaction R05046 (folE), as in step 2 of reaction sequence 5.
(3) 2,5-Diaminopyrimidine nucleoside triphosphate <=> 2,5-Diamino-6-(5'-triphosphoryl-3',4'-trihydroxy-2'-oxopentyl)-amino-4-oxopyrimidine. Reaction R05048 (folE), as in step 3 of reaction sequence 5.
(4) 2,5-Diamino-6-(5'-triphosphoryl-3',4'-trihydroxy-2'-oxopentyl)-amino-4-oxopyrimidine <=> 7,8-Dihydroneopterin 3'-triphosphate. Reaction R04639 (folE), as in step 4 of reaction sequence 5.
(5) 7,8-Dihydroneopterin 3'-triphosphate <=> 6-Carboxy-5,6,7,8-tetrahydropterin. 7,8-Dihydroneopterin 3'-triphosphate + H2O <=> 6-Carboxy-5,6,7,8-tetrahydropterin + Acetaldehyde + Triphosphate (R09959, EC 4.1.2.50). Catalysed by 6-pyruvoyltetrahydropterin/6-carboxytetrahydropterin synthase: QA639_11210.
(6) 6-Carboxy-5,6,7,8-tetrahydropterin <=> 7-Carboxy-7-carbaguanine. 6-Carboxy-5,6,7,8-tetrahydropterin <=> 7-Carboxy-7-carbaguanine + Ammonia (R10002, EC 4.3.99.3). Catalysed by 7-carboxy-7-deazaguanine synthase: queE (QA639_11215).
(7) 7-Carboxy-7-carbaguanine <=> 7-Cyano-7-carbaguanine. 2 ATP + Ammonia + 7-Carboxy-7-carbaguanine <=> 2 AMP + 2 Diphosphate + 7-Cyano-7-carbaguanine (R09978, EC 6.3.4.20). Catalysed by 7-cyano-7-deazaguanine synthase: queC (QA639_23105).
(8) 7-Cyano-7-carbaguanine <=> 7-Aminomethyl-7-carbaguanine. 7-Aminomethyl-7-carbaguanine + 2 NADP+ <=> 7-Cyano-7-carbaguanine + 2 NADPH + 2 H+ (R07605, EC 1.7.1.13). Catalysed by 7-cyano-7-deazaguanine reductase: queF (QA639_23560).

Reaction sequence 16
(1) Phosphoenolpyruvate + D-Erythrose 4-phosphate <=> 2-Dehydro-3-deoxy-D-arabino-heptonate 7-phosphate. Phosphoenolpyruvate + D-Erythrose 4-phosphate + H2O <=> 2-Dehydro-3-deoxy-D-arabino-heptonate 7-phosphate + Orthophosphate (R01826, EC 2.5.1.54). Catalysed by 3-deoxy-7-phosphoheptulonate synthase: QA639_18195, QA639_20845.
(2) 2-Dehydro-3-deoxy-D-arabino-heptonate 7-phosphate <=> 3-Dehydroquinate. 2-Dehydro-3-deoxy-D-arabino-heptonate 7-phosphate <=> 3-Dehydroquinate + Orthophosphate (R03083, EC 4.2.3.4). Catalysed by 3-dehydroquinate synthase: aroB (QA639_40750).
(3) 3-Dehydroquinate <=> 3-Dehydroshikimate. 3-Dehydroquinate <=> 3-Dehydroshikimate + H2O (R03084, EC 4.2.1.10). Catalysed by 3-dehydroquinate dehydratase II: aroQ (QA639_20440).
(4) 3-Dehydroshikimate <=> Shikimate. Shikimate + NADP+ <=> 3-Dehydroshikimate + NADPH + H+ (R02413, EC 1.1.1.25). Catalysed by shikimate dehydrogenase: QA639_36350.
(5) Shikimate <=> Shikimate 3-phosphate. ATP + Shikimate <=> ADP + Shikimate 3-phosphate (R02412, EC 2.7.1.71). Catalysed by shikimate kinase: QA639_40755.
(6) Shikimate 3-phosphate <=> 5-O-(1-Carboxyvinyl)-3-phosphoshikimate. Phosphoenolpyruvate + Shikimate 3-phosphate <=> Orthophosphate + 5-O-(1-Carboxyvinyl)-3-phosphoshikimate (R03460, EC 2.5.1.19). Catalysed by 3-phosphoshikimate 1-carboxyvinyltransferase: aroA (QA639_00485).
(7) 5-O-(1-Carboxyvinyl)-3-phosphoshikimate <=> Chorismate. 5-O-(1-Carboxyvinyl)-3-phosphoshikimate <=> Chorismate + Orthophosphate (R01714, EC 4.2.3.5). Catalysed by chorismate synthase: aroC (QA639_12275).

Reaction sequence 17 (genes listed for only part of it)
(1) Acetyl-CoA + Oxaloacetate <=> Citrate. Reaction R00351 (gltA, QA639_40720, QA639_40725), as in step 1 of reaction sequence 4.
(2) Citrate <=> cis-Aconitate. Reaction R01325 (acnA), as in step 2 of reaction sequence 4.
(3) cis-Aconitate <=> Isocitrate. Reaction R01900 (acnA), as in step 2 of reaction sequence 4.
(4) Isocitrate <=> Glyoxylate. Isocitrate <=> Succinate + Glyoxylate (R00479, EC 4.1.3.1). Catalysed by isocitrate/methylisocitrate lyase: QA639_11720.
(5) Acetyl-CoA + Glyoxylate <=> (S)-Malate. (S)-Malate + CoA <=> Acetyl-CoA + H2O + Glyoxylate (R00472, EC 2.3.3.9). Catalysed by malate synthase: QA639_38305. Alternatively: L-Malyl-CoA <=> Acetyl-CoA + Glyoxylate (R00473, EC 4.1.3.24). Catalysed by malyl-CoA/(S)-citramalyl-CoA lyase: QA639_24260. Then: L-Malyl-CoA + H2O <=> (S)-Malate + CoA (R10612). No gene is listed for this reaction.
(6) (S)-Malate <=> Oxaloacetate. Reaction R00342 (mdh), as in step 10 of reaction sequence 4.

Name of this pathway: Metabolic pathways - Bradyrhizobium pachyrhizi
KEGG pathway bpah01100
